anaerobic energy metabolism (invertebrates, cytosol) in an organism or community that the file does not name
Subsystem of HS (PaulineGHG/aucomana), a genome-scale metabolic model of an organism or community that the file does not name. It holds 4 reactions and 14 genes.

1. alanine racemase
   L-alanine <=> D-alanine  (cytosol)
   Genes: (CP000802_1_1287) or (CP000802_1_4293) or (CP000802_1_1689)

2. aspartate transaminase
   L-aspartate + 2-oxoglutarate <=> oxaloacetate + L-glutamate  (cytosol)
   Genes: (CP000802_1_1517) or (CP000802_1_1032) or (CP000802_1_2428) or (CP000802_1_2505)

3. malate/L-lactate dehydrogenase
   (S)-malate + NAD+ <=> oxaloacetate + NADH + H+  (cytosol)
   Genes: (CP000802_1_0853) or (CP000802_1_2338) or (CP000802_1_1557) or (CP000802_1_3427) or (CP000802_1_3782)

4. pyruvate kinase I
   H+ + phosphoenolpyruvate + ADP => pyruvate + ATP  (cytosol)
   Genes: (CP000802_1_1749) or (CP000802_1_1941)

Genes: CP000802_1_1287, CP000802_1_4293, CP000802_1_1689, CP000802_1_1517, CP000802_1_1032, CP000802_1_2428, CP000802_1_2505, CP000802_1_0853, CP000802_1_2338, CP000802_1_1557, CP000802_1_3427, CP000802_1_3782, CP000802_1_1749, CP000802_1_1941